SRR9275455.asm1 (Gibbons-Lab/2021_microbiome_course_data): Xenobiotic tolerance
Organism: an organism or community that the file does not name
10 reactions and 1 gene.
The model file names no subsystems; reactions are grouped by the subsystem or pathway that their identifiers have in BiGG, VMH, KEGG or MetaCyc, so a group may be only a fragment of its pathway.

1. TNT nitroreductase 4 Hydroxylamino 2 6 dinitrotoluene (TNTR1)
   H+ + 2 NADPH + 2 4 6 Trinitrotoluene → 4 Hydroxylamino 2 6 dinitrotoluene + H2O + 2 NADP+  (cytosol)
   Genes: k141_11_10

2. 2 4 6 dinitrotoluene meisenheimer dihydrideTNT derived hydroxylamines condensation (TNTHAC1)
   4 Hydroxylamino 2 6 dinitrotoluene + 2 4 6 trinitrotoluene Meisenheimer dihydride complex → N N bis 3 5 dinitrotolyl amine + H2O + Nitrite  (cytosol)
   Genes: none (spontaneous)

3. N N bis 3 5 dinitrotolyl  amine extrusion pump (DNTAep)
   N N bis 3 5 dinitrotolyl amine [cytosol] + H+ [periplasm] → N N bis 3 5 dinitrotolyl amine [extracellular space] + H+ [cytosol]

4. TNT nitroreductase 4 Hydroxylamino 2 6 dinitrotoluene (TNTR1x)
   H+ + 2 NADH + 2 4 6 Trinitrotoluene → 4 Hydroxylamino 2 6 dinitrotoluene + H2O + 2 NAD+  (cytosol)
   Genes: k141_11_10

5. TNT nitroreductase 2 Hydroxylamino 4 6 dinitrotoluene (TNTR2)
   H+ + 2 NADPH + 2 4 6 Trinitrotoluene → 2 Hydroxylamino 4 6 dinitrotoluene + H2O + 2 NADP+  (cytosol)
   Genes: k141_11_10

6. 2 4 6 dinitrotoluene meisenheimer dihydrideTNT derived hydroxylamines condensation (TNTHAC2)
   2 Hydroxylamino 4 6 dinitrotoluene + 2 4 6 trinitrotoluene Meisenheimer dihydride complex → N 2 methyl 3 5 dinitrophenyl 4 methyl 3 5 dinitroaniline + H2O + Nitrite  (cytosol)
   Genes: none (spontaneous)

7. N  2 methyl 3 5 dinitrophenyl  4 methyl 3 5 dinitroaniline extrusion pump (MDNTHAep)
   N 2 methyl 3 5 dinitrophenyl 4 methyl 3 5 dinitroaniline [cytosol] + H+ [periplasm] → N 2 methyl 3 5 dinitrophenyl 4 methyl 3 5 dinitroaniline [extracellular space] + H+ [cytosol]

8. TNT nitroreductase 2 Hydroxylamino 4 6 dinitrotoluene (TNTR2x)
   H+ + 2 NADH + 2 4 6 Trinitrotoluene → 2 Hydroxylamino 4 6 dinitrotoluene + H2O + 2 NAD+  (cytosol)
   Genes: k141_11_10

9. TNT nitroreductase Meisenheimer monohydride complex forming (TNTR3)
   H+ + NADPH + 2 2 4 6 Trinitrotoluene → NADP+ + 2 2 4 6 Trinitrotoluene Meisenheimer monohydride complex  (cytosol)

10. TNT nitroreductase Meisenheimer dihydride complex forming (TNTR4)
   H+ + NADPH + 2 2 4 6 Trinitrotoluene Meisenheimer monohydride complex → NADP+ + 2 2 4 6 trinitrotoluene Meisenheimer dihydride complex  (cytosol)